bin15.mdl (vicru93/Community-scale-metabolic-modelling-in-AD): Transport, Inner Membrane
Organism: an organism or community that the file does not name
12 reactions and 80 genes.
The model file names no subsystems; reactions are grouped by the subsystem or pathway that their identifiers have in BiGG, VMH, KEGG or MetaCyc, so a group may be only a fragment of its pathway.

1. ATP phosphohydrolase (glycerol-3-phosphate-importing), EC 3.6.3.20
   H2O [cytosol] + ATP [cytosol] + Glycerol-3-phosphate [extracellular space] -> ADP [cytosol] + Phosphate [cytosol] + H+ [cytosol] + Glycerol-3-phosphate [cytosol]
   Genes: bin15_SPAdes_re-assembly_contigs.fa_assembly.RAST.CDS.2325 and bin15_SPAdes_re-assembly_contigs.fa_assembly.RAST.CDS.2901

2. putrescine transport via ABC system, EC 3.6.3.31
   H2O [cytosol] + ATP [cytosol] + Putrescine [extracellular space] -> ADP [cytosol] + Phosphate [cytosol] + H+ [cytosol] + Putrescine [cytosol]
   Genes: bin15_SPAdes_re-assembly_contigs.fa_assembly.RAST.CDS.1409 and bin15_SPAdes_re-assembly_contigs.fa_assembly.RAST.CDS.1409_mRNA

3. ATP phosphohydrolase (disaccharide-importing), EC 3.6.3.18
   H2O [cytosol] + ATP [cytosol] + Amylotriose [extracellular space] -> ADP [cytosol] + Phosphate [cytosol] + H+ [cytosol] + Amylotriose [cytosol]
   Genes: bin15_SPAdes_re-assembly_contigs.fa_assembly.RAST.CDS.2126_mRNA and bin15_SPAdes_re-assembly_contigs.fa_assembly.RAST.CDS.2126

4. Maltose-ABC transport, EC 3.6.3.19, 3.6.3.18
   H2O [cytosol] + ATP [cytosol] + Maltose [extracellular space] -> ADP [cytosol] + Phosphate [cytosol] + H+ [cytosol] + Maltose [cytosol]
   Genes: (bin15_SPAdes_re-assembly_contigs.fa_assembly.RAST.CDS.2126_mRNA and bin15_SPAdes_re-assembly_contigs.fa_assembly.RAST.CDS.2126) or (bin15_SPAdes_re-assembly_contigs.fa_assembly.RAST.CDS.693 and bin15_SPAdes_re-assembly_contigs.fa_assembly.RAST.CDS.1719_mRNA and bin15_SPAdes_re-assembly_contigs.fa_assembly.RAST.CDS.2235_mRNA and bin15_SPAdes_re-assembly_contigs.fa_assembly.RAST.CDS.1106 and bin15_SPAdes_re-assembly_contigs.fa_assembly.RAST.CDS.189_mRNA and bin15_SPAdes_re-assembly_contigs.fa_assembly.RAST.CDS.1867 and bin15_SPAdes_re-assembly_contigs.fa_assembly.RAST.CDS.637_mRNA and bin15_SPAdes_re-assembly_contigs.fa_assembly.RAST.CDS.784 and bin15_SPAdes_re-assembly_contigs.fa_assembly.RAST.CDS.637 and bin15_SPAdes_re-assembly_contigs.fa_assembly.RAST.CDS.784_mRNA and bin15_SPAdes_re-assembly_contigs.fa_assembly.RAST.CDS.1867_mRNA and bin15_SPAdes_re-assembly_contigs.fa_assembly.RAST.CDS.2641 and bin15_SPAdes_re-assembly_contigs.fa_assembly.RAST.CDS.2641_mRNA and bin15_SPAdes_re-assembly_contigs.fa_assembly.RAST.CDS.189 and bin15_SPAdes_re-assembly_contigs.fa_assembly.RAST.CDS.1106_mRNA and bin15_SPAdes_re-assembly_contigs.fa_assembly.RAST.CDS.2235 and bin15_SPAdes_re-assembly_contigs.fa_assembly.RAST.CDS.1719 and bin15_SPAdes_re-assembly_contigs.fa_assembly.RAST.CDS.693_mRNA and bin15_SPAdes_re-assembly_contigs.fa_assembly.RAST.CDS.694_mRNA and bin15_SPAdes_re-assembly_contigs.fa_assembly.RAST.CDS.694)

5. monosaccharide-transporting ATPase, EC 3.6.3.17
   H2O [cytosol] + ATP [cytosol] + D-Ribose [extracellular space] -> ADP [cytosol] + Phosphate [cytosol] + H+ [cytosol] + D-Ribose [cytosol]
   Genes: bin15_SPAdes_re-assembly_contigs.fa_assembly.RAST.CDS.53 and bin15_SPAdes_re-assembly_contigs.fa_assembly.RAST.CDS.120_mRNA and bin15_SPAdes_re-assembly_contigs.fa_assembly.RAST.CDS.53_mRNA and bin15_SPAdes_re-assembly_contigs.fa_assembly.RAST.CDS.120

6. nonpolar-amino-acid-transporting ATPase, EC 3.6.3.22
   H2O [cytosol] + ATP [cytosol] + L-Isoleucine [extracellular space] -> ADP [cytosol] + Phosphate [cytosol] + H+ [cytosol] + L-Isoleucine [cytosol]
   Genes: bin15_SPAdes_re-assembly_contigs.fa_assembly.RAST.CDS.2984_mRNA and bin15_SPAdes_re-assembly_contigs.fa_assembly.RAST.CDS.295_mRNA and bin15_SPAdes_re-assembly_contigs.fa_assembly.RAST.CDS.2846_mRNA and bin15_SPAdes_re-assembly_contigs.fa_assembly.RAST.CDS.2802_mRNA and bin15_SPAdes_re-assembly_contigs.fa_assembly.RAST.CDS.1972 and bin15_SPAdes_re-assembly_contigs.fa_assembly.RAST.CDS.1974 and bin15_SPAdes_re-assembly_contigs.fa_assembly.RAST.CDS.296 and bin15_SPAdes_re-assembly_contigs.fa_assembly.RAST.CDS.2022 and bin15_SPAdes_re-assembly_contigs.fa_assembly.RAST.CDS.297 and bin15_SPAdes_re-assembly_contigs.fa_assembly.RAST.CDS.1974_mRNA and bin15_SPAdes_re-assembly_contigs.fa_assembly.RAST.CDS.2803_mRNA and bin15_SPAdes_re-assembly_contigs.fa_assembly.RAST.CDS.1056 and bin15_SPAdes_re-assembly_contigs.fa_assembly.RAST.CDS.2209_mRNA and bin15_SPAdes_re-assembly_contigs.fa_assembly.RAST.CDS.298_mRNA and bin15_SPAdes_re-assembly_contigs.fa_assembly.RAST.CDS.2208_mRNA and bin15_SPAdes_re-assembly_contigs.fa_assembly.RAST.CDS.2023_mRNA and bin15_SPAdes_re-assembly_contigs.fa_assembly.RAST.CDS.295 and bin15_SPAdes_re-assembly_contigs.fa_assembly.RAST.CDS.2207_mRNA and bin15_SPAdes_re-assembly_contigs.fa_assembly.RAST.CDS.2207 and bin15_SPAdes_re-assembly_contigs.fa_assembly.RAST.CDS.2208 and bin15_SPAdes_re-assembly_contigs.fa_assembly.RAST.CDS.2209 and bin15_SPAdes_re-assembly_contigs.fa_assembly.RAST.CDS.1972_mRNA and bin15_SPAdes_re-assembly_contigs.fa_assembly.RAST.CDS.2022_mRNA and bin15_SPAdes_re-assembly_contigs.fa_assembly.RAST.CDS.296_mRNA and bin15_SPAdes_re-assembly_contigs.fa_assembly.RAST.CDS.974_mRNA and bin15_SPAdes_re-assembly_contigs.fa_assembly.RAST.CDS.1973_mRNA and bin15_SPAdes_re-assembly_contigs.fa_assembly.RAST.CDS.2802 and bin15_SPAdes_re-assembly_contigs.fa_assembly.RAST.CDS.1056_mRNA and bin15_SPAdes_re-assembly_contigs.fa_assembly.RAST.CDS.1726_mRNA and bin15_SPAdes_re-assembly_contigs.fa_assembly.RAST.CDS.297_mRNA and bin15_SPAdes_re-assembly_contigs.fa_assembly.RAST.CDS.298 and bin15_SPAdes_re-assembly_contigs.fa_assembly.RAST.CDS.1973 and bin15_SPAdes_re-assembly_contigs.fa_assembly.RAST.CDS.1546_mRNA and bin15_SPAdes_re-assembly_contigs.fa_assembly.RAST.CDS.2803 and bin15_SPAdes_re-assembly_contigs.fa_assembly.RAST.CDS.1726 and bin15_SPAdes_re-assembly_contigs.fa_assembly.RAST.CDS.2846 and bin15_SPAdes_re-assembly_contigs.fa_assembly.RAST.CDS.1546 and bin15_SPAdes_re-assembly_contigs.fa_assembly.RAST.CDS.2984 and bin15_SPAdes_re-assembly_contigs.fa_assembly.RAST.CDS.974 and bin15_SPAdes_re-assembly_contigs.fa_assembly.RAST.CDS.1057_mRNA and bin15_SPAdes_re-assembly_contigs.fa_assembly.RAST.CDS.1057 and bin15_SPAdes_re-assembly_contigs.fa_assembly.RAST.CDS.2023

7. nonpolar-amino-acid-transporting ATPase, EC 3.6.3.22
   H2O [cytosol] + ATP [cytosol] + L-Valine [extracellular space] -> ADP [cytosol] + Phosphate [cytosol] + H+ [cytosol] + L-Valine [cytosol]
   Genes: bin15_SPAdes_re-assembly_contigs.fa_assembly.RAST.CDS.2984_mRNA and bin15_SPAdes_re-assembly_contigs.fa_assembly.RAST.CDS.295_mRNA and bin15_SPAdes_re-assembly_contigs.fa_assembly.RAST.CDS.2846_mRNA and bin15_SPAdes_re-assembly_contigs.fa_assembly.RAST.CDS.2802_mRNA and bin15_SPAdes_re-assembly_contigs.fa_assembly.RAST.CDS.1972 and bin15_SPAdes_re-assembly_contigs.fa_assembly.RAST.CDS.1974 and bin15_SPAdes_re-assembly_contigs.fa_assembly.RAST.CDS.296 and bin15_SPAdes_re-assembly_contigs.fa_assembly.RAST.CDS.2022 and bin15_SPAdes_re-assembly_contigs.fa_assembly.RAST.CDS.297 and bin15_SPAdes_re-assembly_contigs.fa_assembly.RAST.CDS.1974_mRNA and bin15_SPAdes_re-assembly_contigs.fa_assembly.RAST.CDS.2803_mRNA and bin15_SPAdes_re-assembly_contigs.fa_assembly.RAST.CDS.1056 and bin15_SPAdes_re-assembly_contigs.fa_assembly.RAST.CDS.2209_mRNA and bin15_SPAdes_re-assembly_contigs.fa_assembly.RAST.CDS.298_mRNA and bin15_SPAdes_re-assembly_contigs.fa_assembly.RAST.CDS.2208_mRNA and bin15_SPAdes_re-assembly_contigs.fa_assembly.RAST.CDS.2023_mRNA and bin15_SPAdes_re-assembly_contigs.fa_assembly.RAST.CDS.295 and bin15_SPAdes_re-assembly_contigs.fa_assembly.RAST.CDS.2207_mRNA and bin15_SPAdes_re-assembly_contigs.fa_assembly.RAST.CDS.2207 and bin15_SPAdes_re-assembly_contigs.fa_assembly.RAST.CDS.2208 and bin15_SPAdes_re-assembly_contigs.fa_assembly.RAST.CDS.2209 and bin15_SPAdes_re-assembly_contigs.fa_assembly.RAST.CDS.1972_mRNA and bin15_SPAdes_re-assembly_contigs.fa_assembly.RAST.CDS.2022_mRNA and bin15_SPAdes_re-assembly_contigs.fa_assembly.RAST.CDS.296_mRNA and bin15_SPAdes_re-assembly_contigs.fa_assembly.RAST.CDS.974_mRNA and bin15_SPAdes_re-assembly_contigs.fa_assembly.RAST.CDS.1973_mRNA and bin15_SPAdes_re-assembly_contigs.fa_assembly.RAST.CDS.2802 and bin15_SPAdes_re-assembly_contigs.fa_assembly.RAST.CDS.1056_mRNA and bin15_SPAdes_re-assembly_contigs.fa_assembly.RAST.CDS.1726_mRNA and bin15_SPAdes_re-assembly_contigs.fa_assembly.RAST.CDS.297_mRNA and bin15_SPAdes_re-assembly_contigs.fa_assembly.RAST.CDS.298 and bin15_SPAdes_re-assembly_contigs.fa_assembly.RAST.CDS.1973 and bin15_SPAdes_re-assembly_contigs.fa_assembly.RAST.CDS.1546_mRNA and bin15_SPAdes_re-assembly_contigs.fa_assembly.RAST.CDS.2803 and bin15_SPAdes_re-assembly_contigs.fa_assembly.RAST.CDS.1726 and bin15_SPAdes_re-assembly_contigs.fa_assembly.RAST.CDS.2846 and bin15_SPAdes_re-assembly_contigs.fa_assembly.RAST.CDS.1546 and bin15_SPAdes_re-assembly_contigs.fa_assembly.RAST.CDS.2984 and bin15_SPAdes_re-assembly_contigs.fa_assembly.RAST.CDS.974 and bin15_SPAdes_re-assembly_contigs.fa_assembly.RAST.CDS.1057_mRNA and bin15_SPAdes_re-assembly_contigs.fa_assembly.RAST.CDS.1057 and bin15_SPAdes_re-assembly_contigs.fa_assembly.RAST.CDS.2023

8. Adenosylcobalamin transport via ABC system (periplasm), EC 3.6.3.33
   H2O [cytosol] + ATP [cytosol] + Calomide [extracellular space] -> ADP [cytosol] + Phosphate [cytosol] + H+ [cytosol] + Calomide [cytosol]
   Genes: bin15_SPAdes_re-assembly_contigs.fa_assembly.RAST.CDS.2251_mRNA and bin15_SPAdes_re-assembly_contigs.fa_assembly.RAST.CDS.2251

9. D-alanyl-D-alanine (DalaDala) transport via ABC system (periplasm), EC 3.6.3.23
   H2O [cytosol] + ATP [cytosol] + Ala-Ala [extracellular space] -> ADP [cytosol] + Phosphate [cytosol] + H+ [cytosol] + Ala-Ala [cytosol]
   Genes: bin15_SPAdes_re-assembly_contigs.fa_assembly.RAST.CDS.569 and bin15_SPAdes_re-assembly_contigs.fa_assembly.RAST.CDS.1478 and bin15_SPAdes_re-assembly_contigs.fa_assembly.RAST.CDS.496_mRNA and bin15_SPAdes_re-assembly_contigs.fa_assembly.RAST.CDS.2734_mRNA and bin15_SPAdes_re-assembly_contigs.fa_assembly.RAST.CDS.2734 and bin15_SPAdes_re-assembly_contigs.fa_assembly.RAST.CDS.496

10. Cob(1)alamin transport via ABC system (periplasm), EC 3.6.3.33
   H2O [cytosol] + ATP [cytosol] + Cbl [extracellular space] -> ADP [cytosol] + Phosphate [cytosol] + H+ [cytosol] + Cbl [cytosol]
   Genes: bin15_SPAdes_re-assembly_contigs.fa_assembly.RAST.CDS.2251_mRNA and bin15_SPAdes_re-assembly_contigs.fa_assembly.RAST.CDS.2251

11. maltohexaose transport via ABC system (periplasm)
   H2O [cytosol] + ATP [cytosol] + Maltohexaose [extracellular space] -> ADP [cytosol] + Phosphate [cytosol] + H+ [cytosol] + Maltohexaose [cytosol]
   Genes: bin15_SPAdes_re-assembly_contigs.fa_assembly.RAST.CDS.2126_mRNA and bin15_SPAdes_re-assembly_contigs.fa_assembly.RAST.CDS.2126

12. (R)-Propane-1,2-diol transport via diffusion (extracellular to periplasm)
   (R)-1,2-Propanediol [cytosol] <-> (R)-1,2-Propanediol [extracellular space]

Genes: bin15_SPAdes_re-assembly_contigs.fa_assembly.RAST.CDS.2325, bin15_SPAdes_re-assembly_contigs.fa_assembly.RAST.CDS.2901, bin15_SPAdes_re-assembly_contigs.fa_assembly.RAST.CDS.1409, bin15_SPAdes_re-assembly_contigs.fa_assembly.RAST.CDS.1409_mRNA, bin15_SPAdes_re-assembly_contigs.fa_assembly.RAST.CDS.2126_mRNA, bin15_SPAdes_re-assembly_contigs.fa_assembly.RAST.CDS.2126, bin15_SPAdes_re-assembly_contigs.fa_assembly.RAST.CDS.693, bin15_SPAdes_re-assembly_contigs.fa_assembly.RAST.CDS.1719_mRNA, bin15_SPAdes_re-assembly_contigs.fa_assembly.RAST.CDS.2235_mRNA, bin15_SPAdes_re-assembly_contigs.fa_assembly.RAST.CDS.1106, bin15_SPAdes_re-assembly_contigs.fa_assembly.RAST.CDS.189_mRNA, bin15_SPAdes_re-assembly_contigs.fa_assembly.RAST.CDS.1867, bin15_SPAdes_re-assembly_contigs.fa_assembly.RAST.CDS.637_mRNA, bin15_SPAdes_re-assembly_contigs.fa_assembly.RAST.CDS.784, bin15_SPAdes_re-assembly_contigs.fa_assembly.RAST.CDS.637, bin15_SPAdes_re-assembly_contigs.fa_assembly.RAST.CDS.784_mRNA, bin15_SPAdes_re-assembly_contigs.fa_assembly.RAST.CDS.1867_mRNA, bin15_SPAdes_re-assembly_contigs.fa_assembly.RAST.CDS.2641, bin15_SPAdes_re-assembly_contigs.fa_assembly.RAST.CDS.2641_mRNA, bin15_SPAdes_re-assembly_contigs.fa_assembly.RAST.CDS.189, bin15_SPAdes_re-assembly_contigs.fa_assembly.RAST.CDS.1106_mRNA, bin15_SPAdes_re-assembly_contigs.fa_assembly.RAST.CDS.2235, bin15_SPAdes_re-assembly_contigs.fa_assembly.RAST.CDS.1719, bin15_SPAdes_re-assembly_contigs.fa_assembly.RAST.CDS.693_mRNA, bin15_SPAdes_re-assembly_contigs.fa_assembly.RAST.CDS.694_mRNA, bin15_SPAdes_re-assembly_contigs.fa_assembly.RAST.CDS.694, bin15_SPAdes_re-assembly_contigs.fa_assembly.RAST.CDS.53, bin15_SPAdes_re-assembly_contigs.fa_assembly.RAST.CDS.120_mRNA, bin15_SPAdes_re-assembly_contigs.fa_assembly.RAST.CDS.53_mRNA, bin15_SPAdes_re-assembly_contigs.fa_assembly.RAST.CDS.120, bin15_SPAdes_re-assembly_contigs.fa_assembly.RAST.CDS.2984_mRNA, bin15_SPAdes_re-assembly_contigs.fa_assembly.RAST.CDS.295_mRNA, bin15_SPAdes_re-assembly_contigs.fa_assembly.RAST.CDS.2846_mRNA, bin15_SPAdes_re-assembly_contigs.fa_assembly.RAST.CDS.2802_mRNA, bin15_SPAdes_re-assembly_contigs.fa_assembly.RAST.CDS.1972, bin15_SPAdes_re-assembly_contigs.fa_assembly.RAST.CDS.1974, bin15_SPAdes_re-assembly_contigs.fa_assembly.RAST.CDS.296, bin15_SPAdes_re-assembly_contigs.fa_assembly.RAST.CDS.2022, bin15_SPAdes_re-assembly_contigs.fa_assembly.RAST.CDS.297, bin15_SPAdes_re-assembly_contigs.fa_assembly.RAST.CDS.1974_mRNA, bin15_SPAdes_re-assembly_contigs.fa_assembly.RAST.CDS.2803_mRNA, bin15_SPAdes_re-assembly_contigs.fa_assembly.RAST.CDS.1056, bin15_SPAdes_re-assembly_contigs.fa_assembly.RAST.CDS.2209_mRNA, bin15_SPAdes_re-assembly_contigs.fa_assembly.RAST.CDS.298_mRNA, bin15_SPAdes_re-assembly_contigs.fa_assembly.RAST.CDS.2208_mRNA, bin15_SPAdes_re-assembly_contigs.fa_assembly.RAST.CDS.2023_mRNA, bin15_SPAdes_re-assembly_contigs.fa_assembly.RAST.CDS.295, bin15_SPAdes_re-assembly_contigs.fa_assembly.RAST.CDS.2207_mRNA, bin15_SPAdes_re-assembly_contigs.fa_assembly.RAST.CDS.2207, bin15_SPAdes_re-assembly_contigs.fa_assembly.RAST.CDS.2208, bin15_SPAdes_re-assembly_contigs.fa_assembly.RAST.CDS.2209, bin15_SPAdes_re-assembly_contigs.fa_assembly.RAST.CDS.1972_mRNA, bin15_SPAdes_re-assembly_contigs.fa_assembly.RAST.CDS.2022_mRNA, bin15_SPAdes_re-assembly_contigs.fa_assembly.RAST.CDS.296_mRNA, bin15_SPAdes_re-assembly_contigs.fa_assembly.RAST.CDS.974_mRNA, bin15_SPAdes_re-assembly_contigs.fa_assembly.RAST.CDS.1973_mRNA, bin15_SPAdes_re-assembly_contigs.fa_assembly.RAST.CDS.2802, bin15_SPAdes_re-assembly_contigs.fa_assembly.RAST.CDS.1056_mRNA, bin15_SPAdes_re-assembly_contigs.fa_assembly.RAST.CDS.1726_mRNA, bin15_SPAdes_re-assembly_contigs.fa_assembly.RAST.CDS.297_mRNA, bin15_SPAdes_re-assembly_contigs.fa_assembly.RAST.CDS.298, bin15_SPAdes_re-assembly_contigs.fa_assembly.RAST.CDS.1973, bin15_SPAdes_re-assembly_contigs.fa_assembly.RAST.CDS.1546_mRNA, bin15_SPAdes_re-assembly_contigs.fa_assembly.RAST.CDS.2803, bin15_SPAdes_re-assembly_contigs.fa_assembly.RAST.CDS.1726, bin15_SPAdes_re-assembly_contigs.fa_assembly.RAST.CDS.2846, bin15_SPAdes_re-assembly_contigs.fa_assembly.RAST.CDS.1546, bin15_SPAdes_re-assembly_contigs.fa_assembly.RAST.CDS.2984, bin15_SPAdes_re-assembly_contigs.fa_assembly.RAST.CDS.974, bin15_SPAdes_re-assembly_contigs.fa_assembly.RAST.CDS.1057_mRNA, bin15_SPAdes_re-assembly_contigs.fa_assembly.RAST.CDS.1057, bin15_SPAdes_re-assembly_contigs.fa_assembly.RAST.CDS.2023, bin15_SPAdes_re-assembly_contigs.fa_assembly.RAST.CDS.2251_mRNA, bin15_SPAdes_re-assembly_contigs.fa_assembly.RAST.CDS.2251, bin15_SPAdes_re-assembly_contigs.fa_assembly.RAST.CDS.569, bin15_SPAdes_re-assembly_contigs.fa_assembly.RAST.CDS.1478, bin15_SPAdes_re-assembly_contigs.fa_assembly.RAST.CDS.496_mRNA, bin15_SPAdes_re-assembly_contigs.fa_assembly.RAST.CDS.2734_mRNA, bin15_SPAdes_re-assembly_contigs.fa_assembly.RAST.CDS.2734, bin15_SPAdes_re-assembly_contigs.fa_assembly.RAST.CDS.496